SRR9206014.asm1 (Gibbons-Lab/2021_microbiome_course_data): Transport
Organism: an organism or community that the file does not name
130 reactions and 87 genes.
The model file names no subsystems; reactions are grouped by the subsystem or pathway that their identifiers have in BiGG, VMH, KEGG or MetaCyc, so a group may be only a fragment of its pathway.

reaction | equation | compartment | EC | gene rule | PMID
3  AMP transport inout via proton symport | 3 AMP [extracellular space] + H+ [extracellular space] → 3 AMP [cytosol] + H+ [cytosol] | several | - | - | -
3  CMP transport in via proton symport | 3 CMP [extracellular space] + H+ [extracellular space] → 3 CMP [cytosol] + H+ [cytosol] | several | - | - | -
3 methylbutanoic acid transport H symport | 3 methylbutanoic acid [cytosol] + H+ [cytosol] ⇌ 3 methylbutanoic acid [extracellular space] + H+ [extracellular space] | several | - | - | -
3  UMP transport in via proton symport | 3 UMP [extracellular space] + H+ [extracellular space] → 3 UMP [cytosol] + H+ [cytosol] | several | - | - | -
MNXR68734 | 4-Hydroxy-benzyl alcohol [extracellular space] ⇌ 4-Hydroxy-benzyl alcohol [cytosol] | several | - | - | -
Trans-4-Hydroxy-L-proline transport (transport mechanism unknown - evidence from biolog data) | Trans 4 Hydroxy L proline [extracellular space] ⇌ Trans 4 Hydroxy L proline [cytosol] | several | - | - | -
5 Methylthio D ribose transport inout via proton symport | 5-Methylthio-D-ribose [extracellular space] + H+ [extracellular space] → 5-Methylthio-D-ribose [cytosol] + H+ [cytosol] | several | - | - | -
L arabinitol transport via passive diffusion | L Arabinitol [extracellular space] ⇌ L Arabinitol [cytosol] | several | - | - | -
L-alanine transport via ABC system | L-Alanine [extracellular space] + ATP [cytosol] + H2O [cytosol] → ADP [cytosol] + L-Alanine [cytosol] + H+ [cytosol] + Phosphate [cytosol] | several | - | k141_23_134 or k141_29_108 or k141_42_297 | -
L-arabinose transport via proton symport | L-Arabinose [extracellular space] + H+ [extracellular space] → L-Arabinose [cytosol] + H+ [cytosol] | several | - | k141_28_7 or k141_28_86 | -
L asparagine reversible transport via proton symport | L-Asparagine [extracellular space] + H+ [extracellular space] → L-Asparagine [cytosol] + H+ [cytosol] | several | - | k141_11_86 | -
L-aspartate transport via ABC system | L-Aspartate [extracellular space] + ATP [cytosol] + H2O [cytosol] → ADP [cytosol] + L-Aspartate [cytosol] + H+ [cytosol] + Phosphate [cytosol] | several | 3.6.3.21 | k141_23_134 or k141_42_297 | -
L aspartate reversible transport via proton symport | L-Aspartate [extracellular space] + H+ [extracellular space] → L-Aspartate [cytosol] + H+ [cytosol] | several | - | k141_11_86 | -
Biotin ABC transporter | ATP [cytosol] + Biotin [extracellular space] + H2O [cytosol] → ADP [cytosol] + Biotin [cytosol] + H+ [cytosol] + Phosphate [cytosol] | several | - | k141_14_35 | -
Calcium efflux  via ABC system | ATP [cytosol] + Calcium [cytosol] + H2O [cytosol] → ADP [cytosol] + Calcium [extracellular space] + H+ [cytosol] + Phosphate [cytosol] | several | 3.6.3.8 | k141_53_15 | -
Cytochrome c peroxidase | 2 Ferrocytochrome c C42H53FeN8O6S2 [cytosol] + Hydrogen peroxide [periplasm] → 2 Ferricytochrome c C42H52FeN8O6S2 [cytosol] + 2 H2O [periplasm] | several | - | k141_42_400 | -
Cadmium transport out via ABC system | ATP [cytosol] + Cadmium [cytosol] + H2O [cytosol] → ADP [cytosol] + Cadmium [extracellular space] + H+ [cytosol] + Phosphate [cytosol] | several | 3.6.3.3, 3.6.3.46 | k141_16_20 or k141_52_112 | -
Choline transport via ABC system | ATP [cytosol] + Choline [extracellular space] + H2O [cytosol] → ADP [cytosol] + Choline [cytosol] + H+ [cytosol] + Phosphate [cytosol] | several | - | k141_48_274 or (k141_12_144 and k141_48_274) | -
Choline sulfate transport in via ABC system | ATP [cytosol] + Choline sulfate [extracellular space] + H2O [cytosol] → ADP [cytosol] + Choline sulfate [cytosol] + H+ [cytosol] + Phosphate [cytosol] | several | - | k141_48_274 | -
Cresol transport via diffusion | 4-Cresol [cytosol] → 4-Cresol [extracellular space] | several | - | - | -
L-cysteine transport via ABC system | ATP [cytosol] + L-Cysteine [extracellular space] + H2O [cytosol] → ADP [cytosol] + L-Cysteine [cytosol] + H+ [cytosol] + Phosphate [cytosol] | several | 3.6.3.21 | k141_23_134 or k141_42_297 | -
Major Facilitator(MFS) TCDB:2.A.1.14.6 | Chloride [extracellular space] ⇌ Chloride [cytosol] | several | - | k141_17_75 | -
D-alanine transport via proton symport | D-Alanine [extracellular space] + H+ [extracellular space] → D-Alanine [cytosol] + H+ [cytosol] | several | - | k141_26_239 | -
Dodecanoate transport via proton symport | Dodecanoate (n-C12:0) [periplasm] + H+ [periplasm] → Dodecanoate (n-C12:0) [cytosol] + H+ [cytosol] | several | - | - | -
5-Deoxy-D-ribose transport by diffusion | 5'-deoxyribose [cytosol] → 5'-deoxyribose [extracellular space] | several | - | - | -
D-serine transport via proton symport | H+ [extracellular space] + D-Serine [extracellular space] → H+ [cytosol] + D-Serine [cytosol] | several | - | k141_26_239 | -
1-deoxy-d-xyluose transport | 1-deoxy-D-xylulose [extracellular space] ⇌ 1-deoxy-D-xylulose [periplasm] | several | - | - | -
Iron (II) transport via ABC system | ATP [cytosol] + Fe2+ [extracellular space] + H2O [cytosol] → ADP [cytosol] + Fe2+ [cytosol] + H+ [cytosol] + Phosphate [cytosol] | several | - | k141_42_469 or k141_52_226 or (k141_38_4 and k141_42_469 and k141_52_161) | -
Iron (III) transport via ABC system | ATP [cytosol] + Iron (Fe3+) [extracellular space] + H2O [cytosol] → ADP [cytosol] + Iron (Fe3+) [cytosol] + H+ [cytosol] + Phosphate [cytosol] | several | 3.6.3.30 | k141_36_92 or k141_38_4 or k141_42_12 or k141_42_288 or k141_42_469 or k141_4_3 or k141_52_162 or (k141_38_4 and k141_42_288) or (k141_38_4 and k141_4_3) or (k141_38_4 and k141_52_162) | -
Iron  III  dicitrate transport via ABC system | ATP [cytosol] + 2 Citrate [extracellular space] + Iron (Fe3+) [extracellular space] + H2O [cytosol] → ADP [cytosol] + 2 Citrate [cytosol] + Iron (Fe3+) [cytosol] + H+ [cytosol] + Phosphate [cytosol] | several | - | k141_20_55 or k141_38_4 or k141_52_162 or k141_54_6 or (k141_38_4 and k141_4_3) or (k141_52_161 and k141_52_162) or (k141_52_161 and k141_54_6) | -
D-fructose transport in via proton symport (periplasm) | D-Fructose [periplasm] + H+ [periplasm] → D-Fructose [cytosol] + H+ [cytosol] | several | - | k141_42_405 | -
Galactomannan transport via ABC system | ATP [cytosol] + Galactomannan(n=4 repeat units mannose, alpha-1,4 man) [extracellular space] + H2O [cytosol] → ADP [cytosol] + Galactomannan(n=4 repeat units mannose, alpha-1,4 man) [cytosol] + H+ [cytosol] + Phosphate [cytosol] | several | - | k141_29_110 | -
Galactomannan transport via ABC system | ATP [cytosol] + Galactomannan(n=6 repeat units mannose, alpha-1,4 man) [extracellular space] + H2O [cytosol] → ADP [cytosol] + Galactomannan(n=6 repeat units mannose, alpha-1,4 man) [cytosol] + H+ [cytosol] + Phosphate [cytosol] | several | - | k141_29_110 | -
D-Galacturonate transport (transport mechanism unknown - evidence from biolog data) | D-Galacturonate [extracellular space] ⇌ D-Galacturonate [cytosol] | several | - | - | -
D-galacturonate transport via proton symport, reversible | D-Galacturonate [extracellular space] + H+ [extracellular space] → D-Galacturonate [cytosol] + H+ [cytosol] | several | - | k141_28_53 | -
D galactose transport in via proton symport | D-Galactose [extracellular space] + H+ [extracellular space] → D-Galactose [cytosol] + H+ [cytosol] | several | - | k141_28_7 or k141_47_6 or k141_7_8 | -
Glucomannan transport via ABC system | ATP [cytosol] + Glucomannan (n=4 repeat units, glc beta-1,4 man) [extracellular space] + H2O [cytosol] → ADP [cytosol] + Glucomannan (n=4 repeat units, glc beta-1,4 man) [cytosol] + H+ [cytosol] + Phosphate [cytosol] | several | - | k141_29_110 | -
Glucomannan transport via ABC system | ATP [cytosol] + Glucomannan (n=6 repeat units, glc beta-1,4 man) [extracellular space] + H2O [cytosol] → ADP [cytosol] + Glucomannan (n=6 repeat units, glc beta-1,4 man) [cytosol] + H+ [cytosol] + Phosphate [cytosol] | several | - | k141_29_110 | -
D-glucuronate transport via proton symport, reversible | D-Glucuronate [extracellular space] + H+ [extracellular space] → D-Glucuronate [cytosol] + H+ [cytosol] | several | - | k141_28_53 | -
L-glutamine transport via ABC system | ATP [cytosol] + L-Glutamine [extracellular space] + H2O [cytosol] → ADP [cytosol] + L-Glutamine [cytosol] + H+ [cytosol] + Phosphate [cytosol] | several | 3.6.3.21 | k141_12_144 or k141_23_134 or k141_23_231 or k141_29_110 or k141_42_297 or k141_42_504 | -
Glucan transport via ATP transporter | ATP [cytosol] + Beta-1,3/1,4-glucan (Barley, n=6, Glc beta1->3,4 Glc) [extracellular space] + H2O [cytosol] → ADP [cytosol] + Beta-1,3/1,4-glucan (Barley, n=6, Glc beta1->3,4 Glc) [cytosol] + H+ [cytosol] + Phosphate [cytosol] | several | - | - | -
Glucan transport via ATP transporter | ATP [cytosol] + Beta-1,3/1,4-glucan (Barley, n=4, Glc beta1->3,4 Glc) [extracellular space] + H2O [cytosol] → ADP [cytosol] + Beta-1,3/1,4-glucan (Barley, n=4, Glc beta1->3,4 Glc) [cytosol] + H+ [cytosol] + Phosphate [cytosol] | several | - | - | -
L-glutamate transport via ABC system | ATP [cytosol] + L-Glutamate [extracellular space] + H2O [cytosol] → ADP [cytosol] + L-Glutamate [cytosol] + H+ [cytosol] + Phosphate [cytosol] | several | 3.6.3.21 | k141_23_134 or k141_23_231 or k141_42_297 | -
Glycine betaine transport via ABC system | ATP [cytosol] + Glycine betaine [extracellular space] + H2O [cytosol] → ADP [cytosol] + Glycine betaine [cytosol] + H+ [cytosol] + Phosphate [cytosol] | several | - | k141_48_274 or (k141_12_144 and k141_48_274) or (k141_48_273 and k141_48_274) or (k141_48_272 and k141_48_273 and k141_48_274) | -
Glycine transport via ABC system | ATP [cytosol] + Glycine [periplasm] + H2O [cytosol] → ADP [cytosol] + Glycine [cytosol] + H+ [cytosol] + Phosphate [cytosol] | several | - | k141_23_134 or k141_36_92 | -
Glutathione transport | ATP [cytosol] + Reduced glutathione [extracellular space] + H2O [cytosol] → ADP [cytosol] + Reduced glutathione [cytosol] + H+ [cytosol] + Phosphate [cytosol] | several | - | k141_23_134 | -
H2s transport (diffusion) | Hydrogen sulfide [cytosol] ⇌ Hydrogen sulfide [extracellular space] | several | - | none (spontaneous) | -
Bicarbonate transport via ABC | ATP [cytosol] + H2O [cytosol] + Bicarbonate [extracellular space] → ADP [cytosol] + H+ [cytosol] + Bicarbonate [cytosol] + Phosphate [cytosol] | several | - | k141_9_42 | -
Heme transport via ABC system | ATP [cytosol] + H2O [cytosol] + Protoheme [extracellular space] → ADP [cytosol] + H+ [cytosol] + Protoheme [cytosol] + Phosphate [cytosol] | several | 3.6.3.41 | k141_52_352 or (k141_38_4 and k141_52_161) | -
L-histidine transport via ABC system | ATP [cytosol] + H2O [cytosol] + L-Histidine [extracellular space] → ADP [cytosol] + H+ [cytosol] + L-Histidine [cytosol] + Phosphate [cytosol] | several | 3.6.3.21 | k141_23_134 or k141_29_110 or k141_42_297 | -
Hydroxymethl pyrimidine phosphate ABC transport | 4-Amino-5-hydroxymethyl-2-methylpyrimidine [extracellular space] + ATP [cytosol] + H2O [cytosol] → 4-Amino-5-hydroxymethyl-2-methylpyrimidine [cytosol] + ADP [cytosol] + H+ [cytosol] + Phosphate [cytosol] | several | - | k141_48_262 or k141_9_42 | -
Na+/succinate symporter | Sodium [extracellular space] + Succinate [extracellular space] → Sodium [cytosol] + Succinate [cytosol] | several | - | k141_52_313 | -
L-isoleucine transport via ABC system | ATP [cytosol] + H2O [cytosol] + L-Isoleucine [extracellular space] → ADP [cytosol] + H+ [cytosol] + L-Isoleucine [cytosol] + Phosphate [cytosol] | several | - | k141_23_134 or k141_29_108 or k141_42_297 | -
Inositol transport in via proton symport | H+ [extracellular space] + Myo-Inositol [extracellular space] → H+ [cytosol] + Myo-Inositol [cytosol] | several | - | k141_28_7 | -
L-leucine transport via ABC system | ATP [cytosol] + H2O [cytosol] + L-Leucine [extracellular space] → ADP [cytosol] + H+ [cytosol] + L-Leucine [cytosol] + Phosphate [cytosol] | several | - | k141_23_134 or k141_29_108 or k141_42_297 | -
L-leucine transport in via sodium symport | L-Leucine [periplasm] + Sodium [periplasm] ⇌ L-Leucine [cytosol] + Sodium [cytosol] | several | - | - | -
L leucine reversible transport via proton symport | H+ [extracellular space] + L-Leucine [extracellular space] → H+ [cytosol] + L-Leucine [cytosol] | several | - | k141_23_29 | -
Lipoate transport via proton symport | H+ [extracellular space] + Lipoate [extracellular space] → H+ [cytosol] + Lipoate [cytosol] | several | - | k141_9_8 | -
Laminoribiose transport via ABC-transporter | ATP [cytosol] + H2O [cytosol] + Laminaribiose [extracellular space] → ADP [cytosol] + H+ [cytosol] + Laminaribiose [cytosol] + Phosphate [cytosol] | several | - | - | -
D-Malate transport (transport mechanism unknown - evidence from biolog data) | D-Malate [extracellular space] ⇌ D-Malate [cytosol] | several | - | - | -
L malate reversible transport via proton symport | H+ [extracellular space] + L-Malate [extracellular space] → H+ [cytosol] + L-Malate [cytosol] | several | - | k141_11_86 | -
Namalate symporter | L-Malate [extracellular space] + Sodium [extracellular space] → L-Malate [cytosol] + Sodium [cytosol] | several | - | k141_52_313 | -
Mannotetraose transport via ABC transporter | ATP [cytosol] + H2O [cytosol] + Mannotetraose [extracellular space] → ADP [cytosol] + H+ [cytosol] + Mannotetraose [cytosol] + Phosphate [cytosol] | several | - | - | -
Melibiose transport (transport mechanism unknown - evidence from biolog data) | Melibiose [extracellular space] ⇌ Melibiose [cytosol] | several | - | - | -
L methionine R oxide transport via ABC system | ATP [cytosol] + H2O [cytosol] + L methionine R oxide [extracellular space] → ADP [cytosol] + H+ [cytosol] + L methionine R oxide [cytosol] + Phosphate [cytosol] | several | - | k141_23_134 or k141_48_274 | -
L methionine S oxide transport via ABC system | ATP [cytosol] + H2O [cytosol] + L Methionine S oxide [extracellular space] → ADP [cytosol] + H+ [cytosol] + L Methionine S oxide [cytosol] + Phosphate [cytosol] | several | - | k141_23_134 or k141_48_274 | -
L-methionine transport via ABC system | ATP [cytosol] + H2O [cytosol] + L-Methionine [extracellular space] → ADP [cytosol] + H+ [cytosol] + L-Methionine [cytosol] + Phosphate [cytosol] | several | - | k141_12_144 or k141_23_134 or k141_42_297 or k141_48_274 or k141_52_369 | -
Na+/fumarate symporter | Fumarate [extracellular space] + Sodium [extracellular space] → Fumarate [cytosol] + Sodium [cytosol] | several | - | k141_52_313 | -
Methanesulfonate transport via ABC system | ATP [cytosol] + H2O [cytosol] + Methanesulfonate [extracellular space] → ADP [cytosol] + H+ [cytosol] + Methanesulfonate [cytosol] + Phosphate [cytosol] | several | - | k141_16_61 | -
NADH: quinone oxidoreductas, NQR-type | 4 H+ [cytosol] + Sodium [cytosol] + NADH [cytosol] + Ubiquinone-8 [cytosol] → 3 H+ [periplasm] + Sodium [periplasm] + NAD+ [cytosol] + Ubiquinol-8 [cytosol] | several | - | k141_16_36 and k141_16_37 and k141_16_38 and k141_16_40 | -
Potassium/sodium symport system (periplasm) | Potassium [periplasm] + Sodium [periplasm] → Potassium [cytosol] + Sodium [cytosol] | several | - | k141_52_23 | -
Potassium transport via uniport (facilitated diffusion) | Potassium [extracellular space] ⇌ Potassium [cytosol] | several | - | k141_26_249 | -
NAKtr | Potassium [cytosol] + Sodium [extracellular space] → Potassium [extracellular space] + Sodium [cytosol] | several | - | k141_52_122 | -
Potassium ABC transporter | ATP [cytosol] + H2O [cytosol] + Potassium [extracellular space] → ADP [cytosol] + H+ [cytosol] + Potassium [cytosol] + Phosphate [cytosol] | several | 3.6.3.10, 3.6.3.12 | k141_10_39 or k141_23_115 or k141_23_116 or (k141_23_115 and k141_23_116) or (k141_23_114 and k141_23_115 and k141_23_116) | -
Sodium proton antiporter (H:NA is 2) | 2 H+ [extracellular space] + Sodium [cytosol] → 2 H+ [cytosol] + Sodium [extracellular space] | several | - | k141_28_75 or k141_47_10 or (k141_47_10 and k141_52_219) | -
Octadecenoate transport via proton symport | H+ [periplasm] + Octadecenoate (n-C18:1) [periplasm] → H+ [cytosol] + Octadecenoate (n-C18:1) [cytosol] | several | - | - | -
OXAt_1 | Oxalate [extracellular space] ⇌ Oxalate [cytosol] | several | - | - | -
PIMEtr | Pimelate [extracellular space] → Pimelate [cytosol] | several | - | - | -
Phosphate transport via ABC system | ATP [cytosol] + H2O [cytosol] + Phosphate [extracellular space] → ADP [cytosol] + H+ [cytosol] + 2 Phosphate [cytosol] | several | 3.6.3.27 | k141_12_18 or k141_12_19 or k141_12_20 or k141_12_21 or (k141_12_18 and k141_12_19) or (k141_12_18 and k141_12_20) or (k141_12_18 and k141_12_19 and k141_12_20) or (k141_12_18 and k141_12_19 and k141_12_21) or (k141_12_18 and k141_12_20 and k141_12_21) or (k141_12_18 and k141_12_19 and k141_12_20 and k141_12_21) | -
Phosphate transport in/out via three Na+ symporter | 3 Sodium [extracellular space] + Phosphate [extracellular space] → 3 Sodium [cytosol] + Phosphate [cytosol] | several | - | k141_53_18 | -
Inorganic diphosphatase (sodium translocation) | H2O [cytosol] + Sodium [cytosol] + Diphosphate [cytosol] → H+ [cytosol] + Sodium [extracellular space] + 2 Phosphate [cytosol] | several | - | k141_23_395 | -
Diphosphate transport in via ABC system | ATP [cytosol] + H2O [cytosol] + Diphosphate [extracellular space] → ADP [cytosol] + H+ [cytosol] + Phosphate [cytosol] + Diphosphate [cytosol] | several | - | k141_12_18 and k141_12_20 and k141_12_21 | -
L-proline transport via ABC system | ATP [cytosol] + H2O [cytosol] + L-Proline [extracellular space] → ADP [cytosol] + H+ [cytosol] + Phosphate [cytosol] + L-Proline [cytosol] | several | - | k141_23_134 or k141_42_297 or (k141_48_273 and k141_48_274) or (k141_48_272 and k141_48_273 and k141_48_274) | -
Putrescine transport via ABC system | ATP [cytosol] + H2O [cytosol] + Putrescine [extracellular space] → ADP [cytosol] + H+ [cytosol] + Phosphate [cytosol] + Putrescine [cytosol] | several | 3.6.3.31 | k141_42_12 or (k141_42_12 and k141_42_13) or (k141_42_12 and k141_42_14) or (k141_42_12 and k141_42_14 and k141_42_15) or (k141_42_12 and k141_42_13 and k141_42_14 and k141_42_15) | -
Agmatine/putrescine antiporter (periplasm) | Agmatine [periplasm] + Putrescine [cytosol] ⇌ Agmatine [cytosol] + Putrescine [periplasm] | several | - | - | -
Raffinose transport in via proton symport | H+ [extracellular space] + Raffinose [extracellular space] → H+ [cytosol] + Raffinose [cytosol] | several | - | - | -
Riboflavin transport in via proton symport | H+ [extracellular space] + Riboflavin C17H20N4O6 [extracellular space] → H+ [cytosol] + Riboflavin C17H20N4O6 [cytosol] | several | - | k141_14_35 | -
L-Rhamnose transport (transport mechanism unknown - evidence from biolog data) | L-Rhamnose [extracellular space] ⇌ L-Rhamnose [cytosol] | several | - | - | -
SALCt | Salicylate [extracellular space] ⇌ Salicylate [cytosol] | several | - | - | -
L-serine transport via ABC system (periplasm) | ATP [cytosol] + H2O [cytosol] + L-Serine [periplasm] → ADP [cytosol] + H+ [cytosol] + Phosphate [cytosol] + L-Serine [cytosol] | several | - | k141_36_92 | -
Siderophore Mediated Iron Acquisition: Staphyloferrin B transport via ABC | ATP [cytosol] + H2O [cytosol] + Iron bound extracellular staphyloferrin A [extracellular space] → ADP [cytosol] + Fe2+ [cytosol] + H+ [cytosol] + Phosphate [cytosol] + Staphyloferrin A [cytosol] | several | - | k141_38_4 and k141_42_469 and k141_52_161 | -
Siderophore Mediated Iron Acquisition: Staphyloferrin A export | ATP [cytosol] + H2O [cytosol] + Staphyloferrin A [cytosol] → ADP [cytosol] + H+ [cytosol] + Phosphate [cytosol] + Staphyloferrin A [extracellular space] | several | - | k141_42_469 | -
Sulfate transport in via proton symport | H+ [extracellular space] + Sulfate [extracellular space] → H+ [cytosol] + Sulfate [cytosol] | several | - | k141_50_72 | -
Spermidine transport via ABC system | ATP [cytosol] + H2O [cytosol] + Spermidine [extracellular space] → ADP [cytosol] + H+ [cytosol] + Phosphate [cytosol] + Spermidine [cytosol] | several | 3.6.3.31 | k141_42_12 or k141_42_14 or (k141_42_12 and k141_42_13) or (k141_42_12 and k141_42_14) or (k141_42_12 and k141_42_14 and k141_42_15) or (k141_42_12 and k141_42_13 and k141_42_14 and k141_42_15) | -
Sulfate transport via ABC system | ATP [cytosol] + H2O [cytosol] + Sulfate [extracellular space] → ADP [cytosol] + H+ [cytosol] + Phosphate [cytosol] + Sulfate [cytosol] | several | 3.6.3.25 | k141_29_110 or k141_50_72 | -
Sulfur diffusion | Sulfur [extracellular space] ⇌ Sulfur [cytosol] | several | - | none (spontaneous) | -
Thiamine transport via ABC system | ATP [cytosol] + H2O [cytosol] + Thiamin [extracellular space] → ADP [cytosol] + H+ [cytosol] + Phosphate [cytosol] + Thiamin [cytosol] | several | - | k141_48_262 or k141_9_42 | -
Urate permease | H+ [extracellular space] + Urate [extracellular space] → H+ [cytosol] + Urate [cytosol] | several | - | k141_26_236 or k141_42_512 | -
Uracil transport in via proton symport | H+ [extracellular space] + Uracil [extracellular space] → H+ [cytosol] + Uracil [cytosol] | several | - | k141_26_236 or k141_42_512 | -
L-valine transport via ABC system | ATP [cytosol] + H2O [cytosol] + L-Valine [extracellular space] → ADP [cytosol] + H+ [cytosol] + Phosphate [cytosol] + L-Valine [cytosol] | several | - | k141_23_134 or k141_29_108 or k141_42_297 | -
L valine reversible transport via proton symport | H+ [extracellular space] + L-Valine [extracellular space] → H+ [cytosol] + L-Valine [cytosol] | several | - | k141_23_29 | -
Xanthine transport in via proton symport | H+ [extracellular space] + Xanthine [extracellular space] → H+ [cytosol] + Xanthine [cytosol] | several | - | k141_26_236 or k141_42_512 | -
Xylotriose ABC transport | ATP [cytosol] + H2O [cytosol] + Xylotriose [extracellular space] → ADP [cytosol] + H+ [cytosol] + Phosphate [cytosol] + Xylotriose [cytosol] | several | - | k141_14_30 and k141_9_42 | -
Oligo-xylan ABC transport | ATP [cytosol] + H2O [cytosol] + Xylan (4 backbone units, 1 glcur side chain) [extracellular space] → ADP [cytosol] + H+ [cytosol] + Phosphate [cytosol] + Xylan (4 backbone units, 1 glcur side chain) [cytosol] | several | - | k141_14_30 and k141_9_42 | -
Xylobiose ABC transport | ATP [cytosol] + H2O [cytosol] + Xylobiose [extracellular space] → ADP [cytosol] + H+ [cytosol] + Phosphate [cytosol] + Xylobiose [cytosol] | several | - | k141_14_30 and k141_9_42 | -
D-xylose transport via ABC system | ATP [cytosol] + H2O [cytosol] + D-Xylose [extracellular space] → ADP [cytosol] + H+ [cytosol] + Phosphate [cytosol] + D-Xylose [cytosol] | several | - | k141_42_102 or (k141_14_30 and k141_9_42) | -
D-xylose transport in via proton symport | H+ [extracellular space] + D-Xylose [extracellular space] → H+ [cytosol] + D-Xylose [cytosol] | several | - | k141_28_7 or k141_53_50 | -
Zinc transport via ABC system | ATP [cytosol] + H2O [cytosol] + Zinc [extracellular space] → ADP [cytosol] + H+ [cytosol] + Phosphate [cytosol] + Zinc [cytosol] | several | 3.6.3.5 | k141_4_3 or k141_4_4 or k141_52_112 or (k141_4_3 and k141_51_96) | -
Facilitated diffusion | Folate [extracellular space] → Folate [cytosol] | several | - | k141_14_35 | -
Acetoin transport via ABC system | R Acetoin [extracellular space] + ATP [cytosol] + H2O [cytosol] → R Acetoin [cytosol] + ADP [cytosol] + H+ [cytosol] + Phosphate [cytosol] | several | - | k141_52_369 or (k141_14_35 and k141_23_3 and k141_42_504) | -
Acetoin efflux  via ABC system | R Acetoin [cytosol] + ATP [cytosol] + H2O [cytosol] → R Acetoin [extracellular space] + ADP [cytosol] + H+ [cytosol] + Phosphate [cytosol] | several | - | k141_14_35 and k141_23_3 and k141_42_504 | -
Cobalt (Co+2) transport via diffusion (extracellular to cytoplasm) | Co2+ [cytosol] ⇌ Co2+ [extracellular space] | several | - | k141_23_393 or k141_50_33 or k141_52_44 | -
Cobalt transport via ABC system | ATP [cytosol] + Co2+ [extracellular space] + H2O [cytosol] → ADP [cytosol] + Co2+ [cytosol] + H+ [cytosol] + Phosphate [cytosol] | several | - | k141_14_13 or k141_16_61 or k141_36_92 or k141_48_166 | -
Copper transport via ABC system | ATP [cytosol] + Copper [extracellular space] + H2O [cytosol] → ADP [cytosol] + Copper [cytosol] + H+ [cytosol] + Phosphate [cytosol] | several | 3.6.3.4 | k141_16_20 | -
Copper export via ATPase | ATP [cytosol] + Copper [cytosol] + H2O [cytosol] → ADP [cytosol] + Copper [extracellular space] + H+ [cytosol] + Phosphate [cytosol] | several | 3.6.3.4 | k141_16_20 | -
LACLt2 | L-Lactate [extracellular space] ⇌ L-Lactate [cytosol] | several | - | k141_9_19 | -
Malate HNa lactate antiporter | 2 H+ [extracellular space] + L-Lactate [cytosol] + L-Malate [extracellular space] + Sodium [cytosol] → 2 H+ [cytosol] + L-Lactate [extracellular space] + L-Malate [cytosol] + Sodium [extracellular space] | several | - | k141_52_219 | -
D-methionine transport via ABC system | ATP [cytosol] + H2O [cytosol] + D-Methionine [extracellular space] → ADP [cytosol] + H+ [cytosol] + D-Methionine [cytosol] + Phosphate [cytosol] | several | - | k141_12_144 or k141_23_134 or k141_48_274 or k141_52_369 or (k141_23_134 and k141_48_273) | -
Methionine antiporter | H+ [extracellular space] + D-Methionine [cytosol] → H+ [cytosol] + D-Methionine [extracellular space] | several | - | k141_42_22 | -
Magnesium transport via ABC system | ATP [cytosol] + H2O [cytosol] + Magnesium [extracellular space] → ADP [cytosol] + H+ [cytosol] + Magnesium [cytosol] + Phosphate [cytosol] | several | 3.6.3.2 | k141_23_393 or k141_39_24 | -
Magnesium transport in/out via permease (no H+) | Magnesium [cytosol] ⇌ Magnesium [extracellular space] | several | - | k141_23_393 or k141_26_246 or k141_50_33 or k141_51_46 or k141_52_44 | -
Manganese transport via ABC system | ATP [cytosol] + H2O [cytosol] + Manganese [extracellular space] → ADP [cytosol] + H+ [cytosol] + Manganese [cytosol] + Phosphate [cytosol] | several | 3.6.3.35 | k141_48_262 or k141_4_3 or (k141_4_3 and k141_51_96) | -
Mn2t | 2 H+ [extracellular space] + Manganese [cytosol] → 2 H+ [cytosol] + Manganese [extracellular space] | several | - | k141_42_168 | -
Manganese transport in via proton symport | H+ [extracellular space] + Manganese [extracellular space] → H+ [cytosol] + Manganese [cytosol] | several | - | k141_42_168 | -
Molybdate transport via ABC system | ATP [cytosol] + H2O [cytosol] + Molybdate [extracellular space] → ADP [cytosol] + H+ [cytosol] + Molybdate [cytosol] + Phosphate [cytosol] | several | 3.6.3.29 | k141_48_195 | -
T06232b | ATP [cytosol] + H2O [cytosol] + Molybdate [cytosol] → ADP [cytosol] + H+ [cytosol] + Molybdate [extracellular space] + Phosphate [cytosol] | several | 3.6.3.29 | k141_48_195 | -
Nickel transport via ABC system | ATP [cytosol] + H2O [cytosol] + Nickel [extracellular space] → ADP [cytosol] + H+ [cytosol] + Nickel [cytosol] + Phosphate [cytosol] | several | 3.6.3.24 | k141_14_30 or k141_23_134 | -
Nickel transport in/out via permease(noH+) | Nickel [cytosol] ⇌ Nickel [extracellular space] | several | - | k141_52_44 | -
D-ribose transport via ABC system | ATP [cytosol] + H2O [cytosol] + D-Ribose [extracellular space] → ADP [cytosol] + H+ [cytosol] + Phosphate [cytosol] + D-Ribose [cytosol] | several | 3.6.3.17 | k141_42_102 or k141_9_42 | -
D ribose transport out via ABC system | ATP [cytosol] + H2O [cytosol] + D-Ribose [cytosol] → ADP [cytosol] + H+ [cytosol] + Phosphate [cytosol] + D-Ribose [extracellular space] | several | - | k141_9_42 | -